bc1008 (lanl/metconsin): genome-scale metabolic model of an organism or community that the file does not name
File bc1008.gbk_genome.fbamodel.xml in the GitHub repository lanl/metconsin.

The model has 435 reactions, 473 metabolites and 96 genes. Metabolites by compartment: cytosol 364, extracellular space 109.
The model file names no subsystems; reactions are grouped by the subsystem or pathway that their identifiers have in BiGG, VMH, KEGG or MetaCyc, so a group may be only a fragment of its pathway.

Subsystems (reactions, genes):
- Exchange and demand reactions: 112, 0
- Transport, extracellular: 35, 25
- Transport: 34, 16
- Transport, Inner Membrane: 21, 21
- Lipopolysaccharide biosynthesis: 16, 1
- Reactions with no subsystem: 15, 5
- Porphyrin and chlorophyll metabolism: 13, 1
- Pyrimidine metabolism: 13, 1
- Ubiquinone and other terpenoid-quinone biosynthesis: 10, 0
- Lipopolysaccharide Biosynthesis / Recycling: 10, 0
- Fatty Acid Degradation: 9, 7
- Glycerophospholipid metabolism: 9, 1
- Terpenoid backbone biosynthesis: 9, 0
- Purine metabolism: 8, 7
- Glycolysis / Gluconeogenesis: 7, 2
- Inorganic Ion Transport and Metabolism: 5, 4
- Pentose phosphate pathway: 5, 0
- Fatty acid biosynthesis: 5, 3
- Oxidative Phosphorylation: 4, 2
- Transport, Mitochondrial: 4, 0
- Cell Envelope Biosynthesis: 4, 1
- Amino sugar and nucleotide sugar metabolism: 4, 2
- Glycine, serine and threonine metabolism: 4, 2
- Streptomycin biosynthesis: 4, 0
- Lysine biosynthesis: 3, 0
- Transport, Vacuolar: 3, 0
- D-Glutamine and D-glutamate metabolism: 3, 0
- Peptidoglycan biosynthesis: 3, 0
- Citric Acid Cycle: 2, 1
- Lysine degradation: 2, 1
- Folate biosynthesis: 2, 3
- Pyruvate metabolism: 2, 1
- Pantothenate and CoA biosynthesis: 2, 1
- Nucleotide Salvage Pathway: 2, 1
- Cysteine and methionine metabolism: 2, 3
- Transport, Outer Membrane Porin: 2, 0
- Lipid A-core biosynthesis (E. coli K-12): 2, 0
- Nicotinate and nicotinamide metabolism: 2, 0
- glycine betaine biosynthesis IV (from glycine): 2, 0
- One carbon pool by folate: 2, 0
- Riboflavin metabolism: 2, 0
- glycerol degradation I: 1, 1
- aerobic respiration I (cytochrome c): 1, 1
- Carbon fixation pathways in prokaryotes: 1, 1
- Transport, Endoplasmic Reticular: 1, 0
- Carbon fixation in photosynthetic organisms: 1, 0
- Taurine and hypotaurine metabolism: 1, 0
- Nitrogen metabolism: 1, 0
- Arginine and proline metabolism: 1, 0
- Transport, periplasmatic: 1, 3
- Valine, leucine and isoleucine biosynthesis: 1, 0
- Tryptophan metabolism: 1, 0
- Methane metabolism: 1, 0
- Sulfur metabolism: 1, 2
- Redox Metabolism: 1, 1
- L-ascorbate degradation I (bacterial, anaerobic): 1, 1
- arsenic detoxification (mammals): 1, 3
- 9-decynoate biosynthesis: 1, 1
- superpathway of purine nucleotides de novo biosynthesis II: 1, 1
- L-lysine degradation VII: 1, 0
- iron reduction and absorption: 1, 0
- (aminomethyl)phosphonate degradation: 1, 0
- Transport, Peroxisomal: 1, 0
- D-Alanine metabolism: 1, 0
- Synthesis and degradation of ketone bodies: 1, 0
- Vitamin B6 metabolism: 1, 0
- superpathway of chorismate metabolism: 1, 0
- trehalose biosynthesis I: 1, 0
- Citrate cycle (TCA cycle): 1, 0
- Cofactor and Prosthetic Group Biosynthesis: 1, 0
- Fluorobenzoate degradation: 1, 0
- Cysteine Metabolism: 1, 0
- Membrane Lipid Metabolism: 1, 0
- Alternate Carbon Metabolism: 1, 0
- Biotin metabolism: 1, 0
- Fatty Acid Metabolism: 1, 0
- Thiamine metabolism: 1, 0
- Nucleotide Metabolism: 1, 0

Biomass reaction GramNegativeBiomass auto biomass: 0.0761465 L-Cysteine + 0.00280616 CoA + 0.00280616 Siroheme + 0.00280616 Tetrahydrofolate + 0.0250106 Bactoprenyl diphosphate + 0.00280616 K+ + 0.00280616 GSH + 0.00280616 Ca2+ + 0.219088 L-Glutamine + 0.00280616 FAD + 0.00280616 Cl- + 0.179456 L-Serine + 0.00280616 Cu2+ + 0.00280616 Co2+ + 0.352233 L-Valine + 0.00280616 FMN + 0.241799 L-Isoleucine + 0.00280616 Calomide + 0.00280616 UDP-N-acetylglucosamine + 0.0311453 Phosphatidylglycerol dioctadecanoyl + 0.00280616 BIOT + 0.00280616 Fe2+ + 0.0199656 TTP + RNA transcription + 0.00280616 2-Demethylmenaquinone 8 + 0.0792636 L-Histidine + 0.127801 L-Methionine + 0.00280616 Spermidine + 0.00280616 Pyridoxal phosphate + 0.0472019 L-Tryptophan + 0.211073 L-Threonine + 40.1102 ATP + 0.00280616 ACP + 0.0250106 core oligosaccharide lipid A + 0.00280616 Mn2+ + 0.0120798 dGTP + 0.154519 L-Phenylalanine + 0.00280616 Riboflavin + 0.285438 L-Lysine + 0.00280616 TPP + 0.00280616 NAD + 0.50987 Glycine + 0.219088 L-Glutamate + 0.00280616 Heme + 0.00280616 Zn2+ + 0.00280616 Ubiquinone-8 + 0.0841036 CTP + 0.00280616 Mg + 0.0120798 dCTP + 0.184355 L-Proline + 0.0311453 Stearoylcardiolipin (B. subtilis) + 0.00280616 5-Methyltetrahydrofolate + 0.375389 L-Leucine + 0.200831 L-Aspartate + 0.246697 L-Arginine + 0.00280616 Sulfate + 0.120677 L-Tyrosine + DNA replication + 0.00280616 fe3 + 0.00280616 Putrescine + 0.0199656 dATP + Protein biosynthesis + 0.00280616 S-Adenosyl-L-methionine + 0.00280616 10-Formyltetrahydrofolate + 35.5403 H2O + 0.135407 GTP + 0.0250106 Peptidoglycan polymer (n subunits) + 0.0908319 UTP + 0.200831 L-Asparagine + 0.00280616 NADP + 0.0311453 phosphatidylethanolamine dioctadecanoyl + 0.427934 L-Alanine + 0.00280616 Menaquinone 8 => 0.484609 PPi + 0.00280616 apo-ACP + 0.00280616 Dimethylbenzimidazole + 40 H+ + 40 ADP + 39.9972 Phosphate + 0.00280616 Cobinamide + Biomass + 0.0250106 Peptidoglycan polymer (n-1 subunits)